NAD de novo biosynthesis I (from aspartate) in Fusobacterium periodonticum
Subsystem of Generated by homology with MetaCyc database (JunGeng/Microbiota-D3), a genome-scale metabolic model of Fusobacterium periodonticum. It holds 3 reactions and 3 genes.

1. L-aspartate oxidase (L-ASPARTATE-OXID-RXN), EC 1.4.3.16
   L-aspartate + oxygen → hydrogen peroxide + 2-iminosuccinate + H+  (system)
   Genes: WP_008793904.1

2. quinolinate synthase (QUINOLINATE-SYNTHA-RXN), EC 2.5.1.72
   glycerone phosphate + 2-iminosuccinate → phosphate + quinolinate + 2 H2O  (system)
   Genes: WP_008793905.1

3. quinolinate phosphoribosyl transferase (decarboxylating);quinolinate phosphoribosyltransferase (decarboxylating);nicotinate-nucleotide pyrophosphorylase (QUINOPRIBOTRANS-RXN), EC 2.4.2.19
   2 H+ + 5-phospho-alpha-D-ribose 1-diphosphate + quinolinate → CO2 + beta-nicotinate D-ribonucleotide + diphosphate  (system)
   Genes: WP_008793903.1

Genes: WP_008793904.1, WP_008793903.1, WP_008793905.1